Porphyrin and chlorophyll metabolism in an organism or community that the file does not name
Subsystem of Ochrobactrum_SEED_model (davidarturolr/BCOM4102), a genome-scale metabolic model of an organism or community that the file does not name. It holds 25 reactions and 1 gene.
The model file names no subsystems; reactions are grouped by the subsystem or pathway that their identifiers have in BiGG, VMH, KEGG or MetaCyc, so a group may be only a fragment of its pathway.

1. Nicotinate nucleotide dimethylbenzimidazole phospho D ribosyltransferase (rxn02897_c0), EC 2.4.2.21
   Dimethylbenzimidazole + Nicotinate ribonucleotide -> H+ + Niacin + alpha-Ribazole 5'-phosphate  (cytosol_0)
   Genes: unknown gene

2. alpha-ribazole 5-phosphate phosphatase (rxn03150_c0), EC 3.1.3.73
   H2O + alpha-Ribazole 5'-phosphate -> alpha-Ribazole + Phosphate  (cytosol_0)
   Genes: unknown gene

3. Adenosylcobalamin 5'-phosphate synthase (rxn03538_c0), EC 2.7.8.26
   alpha-Ribazole + Adenosylcobinamide-GDP -> Calomide + H+ + GMP  (cytosol_0)
   Genes: unknown gene

4. Fe(II):oxygen oxidoreductase (rxn00056_c0), EC 1.16.3.1
   2 H2O + 4 fe3 -> 4 H+ + 4 Fe2+ + O2  (cytosol_0)
   Genes: unknown gene

5. protoheme ferro lyase protoporphyrin forming (rxn00224_c0), EC 4.99.1.1
   Protoporphyrin + Fe2+ <-> Heme + 2 H+  (cytosol_0)
   Genes: fig|6666666.757263.peg.608

6. S-Adenosyl-L-methionine:uroporphyrin-III C-methyltransferase (rxn02056_c0), EC 4.99.1.4
   Sirohydrochlorin + Fe2+ -> Siroheme + 2 H+  (cytosol_0)
   Genes: unknown gene

7. hydrogenobyrinic acid a c diamide cobalt cobalt ligase ADP forming (rxn10476_c0), EC 6.6.1.2
   Cob(II)yrinate diamide + Phosphate + ADP + 2 H+ -> ATP + Hydrogenobyrinate diamide + H2O + Co2+  (cytosol_0)
   Genes: unknown gene

8. ATP:cobinamide Cobeta-adenosyltransferase (rxn05029_c0), EC 2.5.1.17
   Cobinamide + ATP + H+ -> Triphosphate + Adenosyl cobinamide  (cytosol_0)
   Genes: unknown gene

9. ATP:cob(I)yrinic acid-a,c-diamide Cobeta-adenosyltransferase (rxn03535_c0), EC 2.5.1.17
   Triphosphate + Adenosyl cobyrinate diamide -> ATP + Cob(I)yrinate diamide + H+  (cytosol_0)
   Genes: unknown gene

10. adenosylcobyric acid:(R)-1-aminopropan-2-ol ligase (ADP-forming) (rxn05054_c0), EC 6.3.1.10
   Phosphate + Adenosyl cobinamide + H+ + ADP -> 1-Aminopropan-2-ol + Adenosylcobyric acid + ATP  (cytosol_0)
   Genes: unknown gene

11. adenosylcobyric acid synthase (glutamine-hydrolysing) (rxn03540_c0), EC 6.3.5.10
   4 Phosphate + 4 ADP + 4 H+ + Adenosylcobyric acid + 4 L-Glutamate -> 4 H2O + Adenosyl cobyrinate diamide + 4 L-Glutamine + 4 ATP  (cytosol_0)
   Genes: unknown gene

12. Adenosyl cobinamide kinase (rxn03536_c0), EC 2.7.1.156
   Adenosyl cobinamide + ATP -> Adenosyl cobinamide phosphate + ADP + H+  (cytosol_0)
   Genes: unknown gene

13. Adenosyl cobinamide phosphate guanyltransferase (rxn03537_c0), EC 2.7.7.62
   GTP + Adenosyl cobinamide phosphate -> H+ + Adenosylcobinamide-GDP + PPi  (cytosol_0)
   Genes: unknown gene

14. Precorrin 8X 11,12-methylmutase (rxn03512_c0), EC 5.4.1.2, 5.4.99.61
   Hydrogenobyrinate -> 3 H+ + Precorrin 8  (cytosol_0)
   Genes: unknown gene

15. S Adenosyl L methionine 1 precorrin 6Y C5 15 methyltransferase C 12 decarboxylating (rxn03491_c0), EC 2.1.1.132
   CO2 + Precorrin 8 + 2 S-Adenosyl-homocysteine + 2 H+ -> 2 S-Adenosyl-L-methionine + Precorrin 6B  (cytosol_0)
   Genes: unknown gene

16. S-Adenosyl-L-methionine:uroporphyrin-III C-methyltransferase (rxn02287_c0), EC 2.1.1.107
   2 S-Adenosyl-L-methionine + UroporphyrinogenIII -> 2 S-Adenosyl-homocysteine + Precorrin 2 + H+  (cytosol_0)
   Genes: unknown gene

17. S-Adenosyl-L-methionine:precorrin-3B C17-methyltransferase (rxn03513_c0), EC 2.1.1.131
   Precorrin 4 + S-Adenosyl-homocysteine + 2 H+ -> S-Adenosyl-L-methionine + Precorrin 3B  (cytosol_0)
   Genes: unknown gene

18. S-adenosyl-L-methionine:precorrin-4 C11 methyltransferase (rxn03514_c0), EC 2.1.1.133
   H+ + S-Adenosyl-homocysteine + Precorrin 5 -> S-Adenosyl-L-methionine + Precorrin 4  (cytosol_0)
   Genes: unknown gene

19. Precorrin 5 <=> Precorrin 6X (rxn03534_c0), EC 2.1.1.152
   Precorrin 6A + Acetate + 2 H+ + S-Adenosyl-homocysteine -> H2O + S-Adenosyl-L-methionine + Precorrin 5  (cytosol_0)
   Genes: unknown gene

20. S-Adenosyl-L-methionine:precorrin-4 C20-methyltransferase (rxn02775_c0), EC 2.1.1.130
   S-Adenosyl-homocysteine + Precorrin 3A + H+ -> S-Adenosyl-L-methionine + Precorrin 2  (cytosol_0)
   Genes: unknown gene

21. S-Adenosyl-L-methionine:uroporphyrin-III C-methyltransferase (rxn02774_c0), EC 1.3.1.76
   NAD + Precorrin 2 -> NADH + Sirohydrochlorin + 2 H+  (cytosol_0)
   Genes: unknown gene

22. precorrin-6Y:NADP+ oxidoreductase (rxn03492_c0), EC 1.3.1.54
   NADP + Precorrin 6B -> Precorrin 6A + NADPH + H+  (cytosol_0)
   Genes: unknown gene

23. Protoporphyrinogen-IX:oxygen oxidoreductase (rxn02304_c0), EC 1.3.3.4
   2 Protoporphyrin + 6 H2O -> 3 O2 + 2 ProtoporphyrinogenIX  (cytosol_0)
   Genes: unknown gene

24. Coproporphyrinogen:oxygen oxidoreductase(decarboxylating) (rxn02303_c0), EC 1.3.3.3
   ProtoporphyrinogenIX + 2 CO2 + 2 H2O -> CoproporphyrinogenIII + 2 H+ + O2  (cytosol_0)
   Genes: unknown gene

25. Uroporphyrinogen-III carboxy-lyase (rxn02288_c0), EC 4.1.1.37
   4 CO2 + CoproporphyrinogenIII -> UroporphyrinogenIII + 4 H+  (cytosol_0)
   Genes: unknown gene